Ether lipid metabolism in Aminobacterium colombiense DSM 12261
Subsystem of Aminobacterium_colombiense_DSM_12261_SEED_model (Waschina/gapseqEval), a genome-scale metabolic model of Aminobacterium colombiense DSM 12261. It holds 4 reactions and 5 genes.
The model file names no subsystems; reactions are grouped by the subsystem or pathway that their identifiers have in BiGG, VMH, KEGG or MetaCyc, so a group may be only a fragment of its pathway.

- CDPcholine + 1-Alkyl-2-acylglycerol <=> CMP + H+ + 1-Radyl-2-acyl-sn-glycero-3-phosphocholine in the cytosol_0. rxn07266 (EC 2.7.8.2), encoded by fig|572547.3.peg.1762 or fig|572547.3.peg.457 or fig|572547.3.peg.1365 or fig|572547.3.peg.1364.
- CMP + 2 H+ + Plasmenylethanolamine <=> CDPethanolamine + 1-Alkenyl-2-acylglycerol in the cytosol_0. rxn07261 (EC 2.7.8.1), encoded by fig|572547.3.peg.849.
- CDPethanolamine + 1-Alkyl-2-acylglycerol <=> CMP + 2 H+ + 1-Alkyl-2-acylglycerophosphoethanolamine in the cytosol_0. CDPethanolamine 1 alkyl 2 acylglycerol ethanolaminephosphotransferase (EC 2.7.8.1), encoded by fig|572547.3.peg.849.
- CDPcholine + 1-Alkyl-2-acetyl-sn-glycerol <=> CMP + H+ + 2-Acetyl-1-alkyl-sn-glycero-3-phosphocholine in the cytosol_0. CDP-choline:1-alkyl-2-acetylglycerol cholinephosphotransferase (EC 2.7.8.2), encoded by fig|572547.3.peg.1762 or fig|572547.3.peg.1364 or fig|572547.3.peg.1365 or fig|572547.3.peg.457.